Galactose metabolism in Enterobacter ludwigii
Subsystem of 299767.18 (emmamglass/ProbioticsAndWomensHealth), a genome-scale metabolic model of Enterobacter ludwigii. It holds 28 reactions and 52 genes.
The model file names no subsystems; reactions are grouped by the subsystem or pathway that their identifiers have in BiGG, VMH, KEGG or MetaCyc, so a group may be only a fragment of its pathway.
Gene identifiers with a prefix, such as pmw:B2K_29645, appear to be sequence matches in KEGG and can belong to other species.

- beta-Lactose + H2O <=> beta D-Galactose + ALPHA-D-GLUCOSE in the cytosol. Lactose galactohydrolase (EC 3.2.1.108), encoded by pmw:B2K_29645 or kpnk:BN49_2708 or fpal:HYN49_04050 or elg:BH714_00975.
- Sucrose + H2O <=> ALPHA-D-GLUCOSE + D-Fructose in the cytosol. Sucrose Alpha-Glucohydrolase (EC 3.2.1.10, 3.2.1.20, 3.2.1.26), encoded by elg:BH714_03010 or kpj:N559_3834 or elg:BH714_17235 or saca:FFV09_16835 or elg:BH714_07580 or dei:C4375_03975 or elg:BH714_00660 or ane:AN27039_2097 or sna:Snas_3307 or elg:BH714_17225.
- Stachyose + H2O <=> Manninotriose + D-Fructose in the cytosol. Stachyose Fructohydrolase (EC 3.2.1.26), encoded by kpj:N559_3834 or elg:BH714_17235 or elg:BH714_07580 or dei:C4375_03975 or elg:BH714_17225.
- Melitose + H2O <=> Melibiose + D-Fructose in the cytosol. Raffinose Fructohydrolase (EC 3.2.1.26), encoded by kpj:N559_3834 or elg:BH714_17235 or elg:BH714_07580 or dei:C4375_03975 or elg:BH714_17225.
- H2O + Melibiose <=> alpha-D-Galactose + ALPHA-D-GLUCOSE in the cytosol. Melibiose Galactohydrolase (EC 3.2.1.22), encoded by elg:BH714_14765 or ppsc:EHS13_22105.
- H2O + Melitose <=> Sucrose + alpha-D-Galactose in the cytosol. R06070 (EC 3.2.1.-, 3.2.1.22), encoded by elg:BH714_14765 or ppsc:EHS13_22105.
- H2O + Stachyose <=> Melitose + alpha-D-Galactose in the cytosol. R03634 (EC 3.2.1.22), encoded by elg:BH714_14765 or ppsc:EHS13_22105.
- H2O + Manninotriose <=> Galactose + Melibiose in the cytosol. Manninotriose Galactohydrolase (EC 3.2.1.22), encoded by elg:BH714_14765 or ppsc:EHS13_22105.
- Galactosylglycerol + H2O <=> Glycerol + Galactose in the cytosol. Galactosylglycerol Galactohydrolase (EC 3.2.1.22), encoded by elg:BH714_14765 or ppsc:EHS13_22105.
- Melibiitol + H2O <=> Galactose + Sorbitol in the cytosol. Melibiitol Galactohydrolase (EC 3.2.1.22), encoded by elg:BH714_14765 or ppsc:EHS13_22105.
- Epimelibiose + H2O <=> D-Mannose + Galactose in the cytosol. Epimelibiose Galactohydrolase (EC 3.2.1.22), encoded by elg:BH714_14765 or ppsc:EHS13_22105.
- Galactinol + H2O <=> Galactose + L-Inositol in the cytosol. 3-O-Alpha-D-Galactosyl-1D-Myo-Inositol Galactohydrolase (EC 3.2.1.22), encoded by elg:BH714_14765 or ppsc:EHS13_22105.
- ATP + Galactose <=> ADP + H+ + D-Galactose 1-phosphate in the cytosol. ATP:D-galactose 1-phosphotransferase (EC 2.7.1.6), encoded by elg:BH714_02645.
- UDP-glucose + D-Galactose 1-phosphate <=> UDP-galactose + Glucose-1-phosphate in the cytosol. UDPglucose:alpha-D-galactose-1-phosphate uridylyltransferase (EC 2.7.7.12), encoded by elg:BH714_02650.
- UDP-glucose <=> UDP-galactose in the cytosol. 4-epimerase (EC 5.1.3.2), encoded by elg:BH714_02655 or palc:A0T30_11290 or psv:PVLB_06620 or sgd:ELQ87_07400 or mhc:MARHY1584 or palg:HFP57_15710.
- beta-Lactose + Protein N-pros-phosphohistidine <=> Lactose-6-phosphate + Protein histidine in the cytosol. Protein-N(pai)-phosphohistidine:sugar N(pai)-phosphotransferase (EC 2.7.1.69), encoded by eat:EAT1b_1051 or sub:SUB0799 or ssb:SSUBM407_0517 or avs:AWM76_08810 or erm:EYR00_14535 or sgo:SGO_1513 or cac:CA_C2965 or scv:A4G25_04595 or tkr:C7K43_08975 or leq:BCB68_02665 or lra:LRHK_640 or schr:DWB92_03165 or csb:CLSA_c41100.
- N-Acetyl-beta-D-galactosamine + Protein N-pros-phosphohistidine <=> N-Acetyl-D-galactosamine 6-phosphate + Protein histidine in the cytosol. Protein-N(pai)-phosphohistidine:N-Acetyl-D-galactosamine N(pai)-phosphotransferase (EC 2.7.1.69), encoded by elg:BH714_20100 or pvc:G3341_01525 or elg:BH714_20105 or eec:EcWSU1_03938 or elg:BH714_20095.
- N-Acetyl-D-galactosamine 6-phosphate + H2O <=> D-Galactosamine 6-phosphate + Acetate in the cytosol. N-Acetyl-D-galactosamine 6-phosphate amidohydrolase (EC 3.5.1.25), encoded by elg:BH714_20090.
- D-Chondrosamine + Protein N-pros-phosphohistidine <=> D-Galactosamine 6-phosphate + Protein histidine in the cytosol. Protein-N(Pai)-Phosphohistidine:D-Galactosamine N(Pai)-Phosphotransferase (EC 2.7.1.69), encoded by pvc:G3341_01525 or elg:BH714_20095.
- Dulcose + Protein N-pros-phosphohistidine <=> Galactitol 1-phosphate + Protein histidine in the cytosol. Protein-N(pai)-phosphohistidine:sugar N(pai)-phosphotransferase (EC 2.7.1.69), encoded by elg:BH714_17155.
- D-Galactonate => 2-Dehydro-3-deoxy-D-galactonate + H2O in the cytosol. D-Galactonate hydro-lyase (EC 4.2.1.6), encoded by elg:BH714_15255.
- ATP + 2-Dehydro-3-deoxy-D-galactonate <=> ADP + H+ + 2-Dehydro-3-deoxy-D-galactonate 6-phosphate in the cytosol. ATP:2-dehydro-3-deoxy-galactonokinase (EC 2.7.1.178, 2.7.1.58), encoded by elg:BH714_15245.
- 2-Dehydro-3-deoxy-D-galactonate 6-phosphate <=> Pyruvate + Glyceraldehyde3-phosphate in the cytosol. 2-Dehydro-3-Deoxy-D-Galactonate-6-Phosphate D-Glyceraldehyde-3-Phosphate-Lyase (Pyruvate-Forming) (EC 4.1.2.21, 4.1.2.55), encoded by eec:EcWSU1_00010.
- D-Tagatose 1,6-biphosphate <=> Glycerone-phosphate + Glyceraldehyde3-phosphate in the cytosol. D-Tagatose 1,6-Bisphosphate D-Glyceraldehyde-3-Phosphate-Lyase (Glycerone-Phosphate-Forming) (EC 4.1.2.40), encoded by eec:EcWSU1_03944 or elg:BH714_20115 or gog:C1280_13630.
- D-Tagatose 6-phosphate + CTP <=> H+ + CDP + D-Tagatose 1,6-biphosphate in the cytosol. CTP:D-Tagatose 6-phosphate 1-phosphotransferase (EC 2.7.1.11), encoded by eec:EcWSU1_04446 or elg:BH714_05365.
- ITP + D-Tagatose 6-phosphate <=> H+ + IDP + D-Tagatose 1,6-biphosphate in the cytosol. ITP:D-Tagatose 6-phosphate 1-phosphotransferase (EC 2.7.1.11), encoded by eec:EcWSU1_04446 or elg:BH714_05365.
- UTP + D-Tagatose 6-phosphate <=> UDP + H+ + D-Tagatose 1,6-biphosphate in the cytosol. UTP:D-Tagatose 6-phosphate 1-phosphotransferase (EC 2.7.1.11), encoded by eec:EcWSU1_04446 or elg:BH714_05365.
- ATP + D-Tagatose 6-phosphate <=> ADP + H+ + D-Tagatose 1,6-biphosphate in the cytosol. ATP:D-tagatose-6-phosphate 1-phosphotransferase (EC 2.7.1.11, 2.7.1.144, 2.7.1.56), encoded by eec:EcWSU1_04446 or elg:BH714_05365.

Genes: elg:BH714_03010, kpj:N559_3834, elg:BH714_17235, saca:FFV09_16835, elg:BH714_07580, dei:C4375_03975, elg:BH714_00660, ane:AN27039_2097, sna:Snas_3307, elg:BH714_17225, elg:BH714_02650, eec:EcWSU1_00010, pmw:B2K_29645, kpnk:BN49_2708, fpal:HYN49_04050, elg:BH714_00975, elg:BH714_02655, palc:A0T30_11290, psv:PVLB_06620, sgd:ELQ87_07400, mhc:MARHY1584, palg:HFP57_15710, eec:EcWSU1_03944, elg:BH714_20115, gog:C1280_13630, eat:EAT1b_1051, sub:SUB0799, ssb:SSUBM407_0517, avs:AWM76_08810, erm:EYR00_14535, sgo:SGO_1513, cac:CA_C2965, scv:A4G25_04595, tkr:C7K43_08975, leq:BCB68_02665, lra:LRHK_640, schr:DWB92_03165, csb:CLSA_c41100, elg:BH714_15255, elg:BH714_20100, pvc:G3341_01525, elg:BH714_20105, eec:EcWSU1_03938, elg:BH714_20095, elg:BH714_20090, elg:BH714_15245, elg:BH714_17155, eec:EcWSU1_04446, elg:BH714_05365, elg:BH714_14765, ppsc:EHS13_22105, elg:BH714_02645